Gut microbiome atlas model msp_0047: Phenylalanine metabolism
Organism: [Eubacterium] sp. CAG:115 (metagenomic species pangenome msp_0047)
8 reactions.
The model file names no subsystems; reactions are grouped by the subsystem or pathway that their identifiers have in BiGG, VMH, KEGG or MetaCyc, so a group may be only a fragment of its pathway.

1. acetaldehyde:NAD+ oxidoreductase (CoA-acetylating), EC 1.2.1.10
   NAD + CoA + Acetaldehyde => NADH + Acetyl-CoA + H+  (cytosol)

2. L-Phenylalanine:2-oxoglutarate aminotransferase, EC 2.6.1.1, 2.6.1.1, 2.6.1.9, 2.6.1.5, 2.6.1.57, 2.6.1.58, 2.6.1.9
   2-Oxoglutarate + L-Phenylalanine <=> L-Glutamate + Phenylpyruvate  (cytosol)

3. 4-hydroxy-2-oxopentanoate pyruvate-lyase, EC 4.1.3.39
   Pyruvate + Acetaldehyde <=> 4-Hydroxy-2-oxovalerate  (cytosol)

4. S-Adenosyl-L-methionine:caffeoyl-CoA 3-O-methyltransferase, EC 2.1.1.104
   S-Adenosyl-L-methionine + Caffeoyl-CoA => S-Adenosyl-homocysteine + H+ + Feruloyl-CoA  (cytosol)

5. Phenylpropanoate:NAD+ delta2-oxidoreductase, EC 1.3.1.31
   NADH + H+ + (E)-Cinnamate => NAD + Phenylpropanoate  (cytosol)

6. Phenylglyoxylate:NAD+ oxidoreductase, EC 1.2.1.58
   NAD + CoA + Benzoylformate => NADH + CO2 + Benzoyl-CoA  (cytosol)

7. 2-phenylacetamide amidohydrolase, EC 3.5.1.4
   H2O + H+ + 2-Phenylacetamide <=> NH3 + PACT  (cytosol)

8. Phenylethylalcohol:NAD+ oxidoreductase, EC 1.1.1.90
   NADH + H+ + alpha-Tolualdehyde => NAD + 2-phenylethanol  (cytosol)